One subsystem of SRR9275445.asm1 (Gibbons-Lab/2021_microbiome_course_data), a genome-scale metabolic model of an organism or community that the file does not name: 13 reactions and 17 genes.
The model file names no subsystems; reactions are grouped by the subsystem or pathway that their identifiers have in BiGG, VMH, KEGG or MetaCyc, so a group may be only a fragment of its pathway.

1. FRD, EC 1.3.5.1
   Flavin adenine dinucleotide reduced + Fumarate → Flavin adenine dinucleotide oxidized + Succinate  (cytosol)
   Genes: k141_47_28 or (k141_47_27 and k141_47_28)

2. Succinyl-CoA synthetase (ADP-forming), EC 6.2.1.5
   ATP + Coenzyme A + Succinate ⇌ ADP + Phosphate + Succinyl-CoA  (cytosol)
   Genes: k141_10_28 and k141_10_29

3. Fumarate reductase
   Fumarate + Menaquinol 8 → Menaquinone 8 + Succinate  (cytosol)
   Genes: k141_42_94 or k141_47_28 or (k141_47_27 and k141_47_28)

4. Fumarate reductase, EC 1.3.99.1
   2-Demethylmenaquinol 8 + Fumarate → 2-Demethylmenaquinone 8 + Succinate  (cytosol)
   Genes: k141_42_94 or k141_47_28 or (k141_47_27 and k141_47_28)

5. Fumarase, EC 4.2.1.2
   Fumarate + H2O ⇌ L-Malate  (cytosol)
   Genes: k141_63_88

6. Malate dehydrogenase, EC 1.1.1.299, 1.1.1.37
   L-Malate + Nicotinamide adenine dinucleotide ⇌ H+ + Nicotinamide adenine dinucleotide - reduced + Oxaloacetate  (cytosol)
   Genes: k141_10_50 or k141_27_70 or k141_42_17

7. Citrate synthase, EC 2.3.3.1, 2.3.3.16, 2.3.3.3
   Acetyl-CoA + H2O + Oxaloacetate → Citrate + Coenzyme A + H+  (cytosol)
   Genes: k141_46_6

8. Aconitate hydratase, EC 4.2.1.3
   Citrate ⇌ Isocitrate  (cytosol)
   Genes: k141_11_64 or k141_34_23 or (k141_34_22 and k141_34_23)

9. Aconitase (half-reaction B, Isocitrate hydro-lyase), EC 4.2.1.3
   Cis-Aconitate + H2O ⇌ Isocitrate  (cytosol)
   Genes: k141_11_64 or k141_34_23

10. Isocitrate dehydrogenase (NADP), EC 1.1.1.42
   Isocitrate + Nicotinamide adenine dinucleotide phosphate ⇌ 2-Oxoglutarate + CO2 + Nicotinamide adenine dinucleotide phosphate - reduced  (cytosol)
   Genes: k141_65_50 or k141_7_29

11. 2-Oxogluterate dehydrogenase, EC 1.2.1.52, 1.2.4.2, 1.8.1.4, 2.3.1.61
   2-Oxoglutarate + Coenzyme A + Nicotinamide adenine dinucleotide → CO2 + Nicotinamide adenine dinucleotide - reduced + Succinyl-CoA  (cytosol)
   Genes: k141_15_57 or k141_67_81

12. Aconitase (half-reaction A, Citrate hydro-lyase), EC 4.2.1.3
   Citrate ⇌ Cis-Aconitate + H2O  (cytosol)
   Genes: k141_11_64 or k141_34_23

13. Succinate dehydrogenase, EC 1.3.5.1
   Flavin adenine dinucleotide reduced + Fumarate → Flavin adenine dinucleotide oxidized + Succinate  (cytosol)
   Genes: k141_47_28 or (k141_47_27 and k141_47_28)

Genes: k141_11_64, k141_34_23, k141_34_22, k141_15_57, k141_67_81, k141_46_6, k141_47_28, k141_47_27, k141_42_94, k141_63_88, k141_65_50, k141_7_29, k141_10_50, k141_27_70, k141_42_17, k141_10_28, k141_10_29

Subsystem: Citric Acid Cycle